A KEGG organism pathway
Organism: Diospyros lotus (date-plum) (Eukaryotes > Plants > Eudicots > Ebony family)
The steps and any description are KEGG's general ones. This genome's genes are matched to them by orthology.
Only part of this genome's gene assignments is listed here.

[Reactions]
* Sulfate => Adenylyl sulfate. ATP + Sulfate <=> Diphosphate + Adenylyl sulfate (R00529, EC 2.7.7.4). Catalysed by 3'-phosphoadenosine 5'-phosphosulfate synthase: 127811696.
* Adenylyl sulfate => 3'-Phosphoadenylyl sulfate. ATP + Adenylyl sulfate <=> ADP + 3'-Phosphoadenylyl sulfate (R00509, EC 2.7.1.25). Catalysed by adenylylsulfate kinase: 127810082; 3'-phosphoadenosine 5'-phosphosulfate synthase: 127811696.

The pathway described above: Sulfur cycle - Diospyros lotus (date-plum)
KEGG pathway dlt01320
Class: Pathway map

[Modules complete in this genome]
* Cysteine biosynthesis, serine => cysteine (M00021)
* Assimilatory sulfate reduction, plants, sulfate => H2S (M00987)
